One subsystem of AGORA2 Salmonella enterica subsp enterica serovar Agona str 48 E 08, a genome-scale metabolic model of Salmonella enterica subsp enterica serovar Agona str 48 E 08, version 2.01: 13 reactions and 20 genes.

reaction | equation | compartment | EC | gene rule | PMID
D-Glutamate hydro-lyase (cyclizing) | D-Glutamate ⇌ 5-Oxo-D-proline + Water | cytosol | - | SA48_RS20355 | -
glutamate racemase | D-Glutamate ⇌ L-glutamate | cytosol | 5.1.1.3 | 1265675.3.3925.peg | -
L-Alanine Transaminase | 2-Oxoglutarate + L-alanine ⇌ L-glutamate + Pyruvate | cytosol | 2.6.1.2 | 1265675.3.135.peg | -
ATP:L-glutamate 1-phosphotransferase | ATP + L-glutamate + proton ⇌ ADP + L-Glutamyl 1-phosphate | cytosol | - | WP_000111274.1 or SA48_RS11120 | -
Glutamine Synthetase | ATP + L-glutamate + Ammonium → ADP + L-glutamine + proton + hydrogenphosphate | cytosol | 6.3.1.2 | 1265675.3.3674_18.peg | -
glutaminase | L-glutamine + Water → L-glutamate + Ammonium | cytosol | 1.4.1.13, 1.4.7.1, 3.5.1.2, 3.5.1.38, 4.3.3.6, 6.3.4.2, 6.3.5.2, 6.3.5.4, 6.3.5.5 | 1265675.3.2390.peg | -
Glutamate Decarboxylase | L-glutamate + proton → 4-Aminobutanoate + Carbon dioxide | cytosol | 4.1.1.15 | WP_000978690.1 or WP_001278580.1 | -
4-aminobutyrate transaminase | 4-Aminobutanoate + 2-Oxoglutarate → L-glutamate + Succinic semialdehyde | cytosol | 2.6.1.19 | SA48_RS07085 | -
glutamate dehydrogenase (NADP) | L-glutamate + Water + Nicotinamide adenine dinucleotide phosphate ⇌ 2-Oxoglutarate + proton + Nicotinamide adenine dinucleotide phosphate - reduced + Ammonium | cytosol | 1.4.1.4 | 1265675.3.3169_8.peg | -
L-Glutamate:NADP+ oxidoreductase (transaminating) | 2 L-glutamate + Nicotinamide adenine dinucleotide phosphate ⇌ 2-Oxoglutarate + L-glutamine + proton + Nicotinamide adenine dinucleotide phosphate - reduced | cytosol | 1.4.1.13 | SA48_RS17850 and (SA48_RS20410 or SA48_RS18690 or SA48_RS17845) | -
glutamate synthase (NADH2) | 2-Oxoglutarate + L-glutamine + proton + Nicotinamide adenine dinucleotide - reduced → 2 L-glutamate + Nicotinamide adenine dinucleotide | cytosol | 1.4.1.13 | 1265675.3.2439_2.peg or 1265675.3.2440_1.peg or 1265675.3.2616_2.peg | -
1-pyrroline-5-carboxylate dehydrogenase | 1-Pyrroline-5-carboxylate + 2 Water + Nicotinamide adenine dinucleotide → L-glutamate + proton + Nicotinamide adenine dinucleotide - reduced | cytosol | 1.5.1.12 | SA48_RS28360 or SA48_RS20970 | -
1-pyrroline-5-carboxylate dehydrogenase | L-Glutamate 5-semialdehyde + Water + Nicotinamide adenine dinucleotide → L-glutamate + 2 proton + Nicotinamide adenine dinucleotide - reduced | cytosol | 1.5.1.12 | SA48_RS20970 or SA48_RS28360 | -

Subsystem: Glutamate metabolism